Cardiolipin Biosynthesis CL(i-12:0/i-13:0/i-17:0/i-13:0) (SMP0051591, PW052499)

Organism: Homo sapiens
Category: Disease

Summary:
Cardiolipin (CL) is an important component of the inner mitochondrial membrane where it constitutes about 20% of the total lipid composition. It is essential for the optimal function of numerous enzymes that are involved in mitochondrial energy metabolism. (Wikipedia) Cardiolipin biosynthesis occurs mainly in the mitochondria, but there also exists an alternative synthesis route for CDP-diacylglycerol that takes place in the endoplasmic reticulum. This second route may supplement this pathway. All membrane-localized enzymes are coloured dark green in the image. First, dihydroxyacetone phosphate (or glycerone phosphate) from glycolysis is used by the cytosolic enzyme glycerol-3-phosphate dehydrogenase [NAD(+)] to synthesize sn-glycerol 3-phosphate. Second, the mitochondrial outer membrane enzyme glycerol-3-phosphate acyltransferase esterifies an acyl-group to the sn-1 position of sn-glycerol 3-phosphate to form 1-acyl-sn-glycerol 3-phosphate (lysophosphatidic acid or LPA). Third, the enzyme 1-acyl-sn-glycerol-3-phosphate acyltransferase converts LPA into phosphatidic acid (PA or 1,2-diacyl-sn-glycerol 3-phosphate) by esterifying an acyl-group to the sn-2 position of the glycerol backbone. PA is then transferred to the inner mitochondrial membrane to continue cardiolipin synthesis. Fourth, magnesium-dependent phosphatidate cytidylyltransferase catalyzes the conversion of PA into CDP-diacylglycerol. Fifth, CDP-diacylglycerol--glycerol-3-phosphate 3-phosphatidyltransferase synthesizes phosphatidylglycerophosphate (PGP). Sixth, phosphatidylglycerophosphatase and protein-tyrosine phosphatase dephosphorylates PGP to form phosphatidylglycerol (PG). Last, cardiolipin synthase catalyzes the synthesis of cardiolipin by transferring a phosphatidyl group from a second CDP-diacylglycerol to PG. It requires a divalent metal cation cofactor. Newly synthesized cardiolipins undergo remodeling, a process carried out by the enzyme tafazzin. A mutated tafazzin gene disrupts this post-synthetic remodeling and causes Barth syndrome (BTHS), an X-linked human disease (PMID: 16973164). BTHS patients seem to lack acyl specificity and consequently, many potential cardiolipin species can exist (PMID: 16226238).

Proteins:
Phosphatidate cytidylyltransferase 2 (CDS2, O95674); Cardiolipin synthase (CRLS1, Q9UJA2); CDP-diacylglycerol--glycerol-3-phosphate 3-phosphatidyltransferase, mitochondrial (PGS1, Q32NB8); Glycerol-3-phosphate acyltransferase 1, mitochondrial (GPAM, Q9HCL2); Glycerol-3-phosphate dehydrogenase [NAD(+)], cytoplasmic (GPD1, P21695); Phosphatidylglycerophosphatase and protein-tyrosine phosphatase 1 (PTPMT1, Q8WUK0); 1-acyl-sn-glycerol-3-phosphate acyltransferase epsilon (AGPAT5, Q9NUQ2)

Metabolites:
CDP-DG(i-12:0/i-13:0); CDP-DG(i-17:0/i-13:0); CL(i-12:0/i-13:0/i-17:0/i-13:0); Coenzyme A; Cytidine monophosphate; Cytidine triphosphate; Dihydroxyacetone phosphate; Glycerol 3-phosphate; Hydrogen Ion; Isododecanoyl-CoA; Isotridecanoyl-CoA; LPA(i-12:0/0:0); NAD; NADH; PA(i-12:0/i-13:0); PG(i-12:0/i-13:0); PGP(i-12:0/i-13:0); Phosphate; Pyrophosphate; Water

Reactions and transport:
1. NADH + Dihydroxyacetone phosphate + Hydrogen Ion => NAD + Glycerol 3-phosphate; enzyme: Glycerol-3-phosphate dehydrogenase [NAD(+)], cytoplasmic (GPD1)
2. Isododecanoyl-CoA + Glycerol 3-phosphate => Coenzyme A + LPA(i-12:0/0:0); enzyme: Glycerol-3-phosphate acyltransferase 1, mitochondrial (GPAM)
3. LPA(i-12:0/0:0) + Isotridecanoyl-CoA => PA(i-12:0/i-13:0) + Coenzyme A; enzyme: 1-acyl-sn-glycerol-3-phosphate acyltransferase epsilon (AGPAT5)
4. PA(i-12:0/i-13:0) + Cytidine triphosphate => Pyrophosphate + CDP-DG(i-12:0/i-13:0); enzyme: Phosphatidate cytidylyltransferase 2 (CDS2); EC 2.7.7.41
5. CDP-DG(i-12:0/i-13:0) + Glycerol 3-phosphate => Cytidine monophosphate + PGP(i-12:0/i-13:0); enzyme: CDP-diacylglycerol--glycerol-3-phosphate 3-phosphatidyltransferase, mitochondrial (PGS1); EC 2.7.8.5
6. Water + PGP(i-12:0/i-13:0) => PG(i-12:0/i-13:0) + Phosphate; enzyme: Phosphatidylglycerophosphatase and protein-tyrosine phosphatase 1 (PTPMT1)
7. PG(i-12:0/i-13:0) + CDP-DG(i-17:0/i-13:0) => Cytidine monophosphate + CL(i-12:0/i-13:0/i-17:0/i-13:0); enzyme: Cardiolipin synthase (CRLS1)

Linked pathways:
Glycolysis via Dihydroxyacetone phosphate

References:
PMID 16678169, PMID 21173190, PMID 22409430, PMID 18238778, PMID 16460752, PMID 24549054, PMID 7772607, PMID 14702039, PMID 17974005